Histidine metabolism in Lactobacillus gasseri ATCC 33323 = JCM 1131
Subsystem of KBase model GCF_000014425.1, a genome-scale metabolic model of Lactobacillus gasseri ATCC 33323 = JCM 1131. It holds 4 reactions.
The model file names no subsystems; reactions are grouped by the subsystem or pathway that their identifiers have in BiGG, VMH, KEGG or MetaCyc, so a group may be only a fragment of its pathway.

1. N-carbamyl-L-glutamate amidohydrolase, EC 3.5.1.87
   CO2 + NH3 + L-Glutamate → H2O + 2 H+ + N-Carbamyl-L-glutamate  (cytosol)

2. rxn03329
   H+ + N-Carbamyl-L-glutamate → H2O + Hydantoin-propionate  (cytosol)

3. 4,5-Dihydro-4-oxo-5-imidazolepropanoate hydro-lyase, EC 4.2.1.49
   H+ + 4-Imidazolone-5-propanoate → H2O + Urocanate  (cytosol)

4. L-histidine ammonia-lyase (urocanate-forming), EC 4.3.1.3
   NH3 + Urocanate → L-Histidine  (cytosol)